Pathway: Metabolic pathways - Rhodococcus ruber (part 1 of 10)
KEGG pathway rrz01100
Organism: Rhodococcus ruber (Prokaryotes > Bacteria > Actinomycetota > Rhodococcus)
Projected from a reference pathway through KEGG orthologs, so not all of it need apply to this organism.
Class: Pathway map

Fatty acid biosynthesis, elongation (module M00083, complete in this genome)
1) Acetyl-[acyl-carrier protein] + Malonyl-[acyl-carrier protein] <=> Acetoacetyl-[acp]. Acetyl-[acyl-carrier protein] + Malonyl-[acyl-carrier protein] <=> Acetoacetyl-[acp] + CO2 + Acyl-carrier protein (R04355, EC 2.3.1.-). Catalysed by fatty acid synthase, bacteria type: CS378_00175.
2) Acetoacetyl-[acp] <=> (3R)-3-Hydroxybutanoyl-[acyl-carrier protein]. (3R)-3-Hydroxybutanoyl-[acyl-carrier protein] + NADP+ <=> Acetoacetyl-[acp] + NADPH + H+ (R04533, EC 1.1.1.100, 2.3.1.-). Catalysed by 3-oxoacyl-[acyl-carrier protein] reductase: CS378_10780, CS378_11515, CS378_11730, CS378_11950, CS378_12245, CS378_12855, CS378_13610, CS378_13675, CS378_14770, CS378_16600, CS378_16955, CS378_19680, CS378_24025; fatty acid synthase, bacteria type: CS378_00175.
3) (3R)-3-Hydroxybutanoyl-[acyl-carrier protein] <=> But-2-enoyl-[acyl-carrier protein]. (3R)-3-Hydroxybutanoyl-[acyl-carrier protein] <=> But-2-enoyl-[acyl-carrier protein] + H2O (R04428, EC 2.3.1.-). Catalysed by fatty acid synthase, bacteria type: CS378_00175.
4) But-2-enoyl-[acyl-carrier protein] <=> Butyryl-[acp]. Butyryl-[acp] + NAD+ <=> But-2-enoyl-[acyl-carrier protein] + NADH + H+ (R04429, EC 2.3.1.-). Catalysed by fatty acid synthase, bacteria type: CS378_00175.
5) Butyryl-[acp] + Malonyl-[acyl-carrier protein] <=> 3-Oxohexanoyl-[acp]. Butyryl-[acp] + Malonyl-[acyl-carrier protein] <=> 3-Oxohexanoyl-[acp] + CO2 + Acyl-carrier protein (R04952, EC 2.3.1.-). Catalysed by fatty acid synthase, bacteria type: CS378_00175.
6) 3-Oxohexanoyl-[acp] <=> (3R)-3-Hydroxyhexanoyl-[acyl-carrier protein]. (3R)-3-Hydroxyhexanoyl-[acyl-carrier protein] + NADP+ <=> 3-Oxohexanoyl-[acp] + NADPH + H+ (R04953, EC 1.1.1.100, 2.3.1.-). Catalysed by 3-oxoacyl-[acyl-carrier protein] reductase: CS378_10780, CS378_11515, CS378_11730, CS378_11950, CS378_12245, CS378_12855, CS378_13610, CS378_13675, CS378_14770, CS378_16600, CS378_16955, CS378_19680, CS378_24025; fatty acid synthase, bacteria type: CS378_00175.
7) (3R)-3-Hydroxyhexanoyl-[acyl-carrier protein] <=> trans-Hex-2-enoyl-[acp]. (3R)-3-Hydroxyhexanoyl-[acyl-carrier protein] <=> trans-Hex-2-enoyl-[acp] + H2O (R04954, EC 2.3.1.-). Catalysed by fatty acid synthase, bacteria type: CS378_00175.
8) trans-Hex-2-enoyl-[acp] <=> Hexanoyl-[acp]. Hexanoyl-[acp] + NAD+ <=> trans-Hex-2-enoyl-[acp] + NADH + H+ (R04955, EC 2.3.1.-). Catalysed by fatty acid synthase, bacteria type: CS378_00175.
9) Hexanoyl-[acp] + Malonyl-[acyl-carrier protein] <=> 3-Oxooctanoyl-[acp]. Hexanoyl-[acp] + Malonyl-[acyl-carrier protein] <=> 3-Oxooctanoyl-[acp] + CO2 + Acyl-carrier protein (R04957, EC 2.3.1.-). Catalysed by fatty acid synthase, bacteria type: CS378_00175.
10) 3-Oxooctanoyl-[acp] <=> (3R)-3-Hydroxyoctanoyl-[acyl-carrier protein]. (3R)-3-Hydroxyoctanoyl-[acyl-carrier protein] + NADP+ <=> 3-Oxooctanoyl-[acp] + NADPH + H+ (R04536, EC 1.1.1.100, 2.3.1.-). Catalysed by 3-oxoacyl-[acyl-carrier protein] reductase: CS378_10780, CS378_11515, CS378_11730, CS378_11950, CS378_12245, CS378_12855, CS378_13610, CS378_13675, CS378_14770, CS378_16600, CS378_16955, CS378_19680, CS378_24025; fatty acid synthase, bacteria type: CS378_00175.
11) (3R)-3-Hydroxyoctanoyl-[acyl-carrier protein] <=> trans-Oct-2-enoyl-[acp]. (3R)-3-Hydroxyoctanoyl-[acyl-carrier protein] <=> trans-Oct-2-enoyl-[acp] + H2O (R04537, EC 2.3.1.-). Catalysed by fatty acid synthase, bacteria type: CS378_00175.
12) trans-Oct-2-enoyl-[acp] <=> Octanoyl-[acp]. Octanoyl-[acp] + NAD+ <=> trans-Oct-2-enoyl-[acp] + NADH + H+ (R04958, EC 2.3.1.-). Catalysed by fatty acid synthase, bacteria type: CS378_00175.
13) Octanoyl-[acp] + Malonyl-[acyl-carrier protein] <=> 3-Oxodecanoyl-[acp]. Octanoyl-[acp] + Malonyl-[acyl-carrier protein] <=> 3-Oxodecanoyl-[acp] + CO2 + Acyl-carrier protein (R04960, EC 2.3.1.-). Catalysed by fatty acid synthase, bacteria type: CS378_00175.
14) 3-Oxodecanoyl-[acp] <=> (3R)-3-Hydroxydecanoyl-[acyl-carrier protein]. (3R)-3-Hydroxydecanoyl-[acyl-carrier protein] + NADP+ <=> 3-Oxodecanoyl-[acp] + NADPH (R04534, EC 1.1.1.100, 2.3.1.-). Catalysed by 3-oxoacyl-[acyl-carrier protein] reductase: CS378_10780, CS378_11515, CS378_11730, CS378_11950, CS378_12245, CS378_12855, CS378_13610, CS378_13675, CS378_14770, CS378_16600, CS378_16955, CS378_19680, CS378_24025; fatty acid synthase, bacteria type: CS378_00175.
15) (3R)-3-Hydroxydecanoyl-[acyl-carrier protein] <=> trans-Dec-2-enoyl-[acp]. (3R)-3-Hydroxydecanoyl-[acyl-carrier protein] <=> trans-Dec-2-enoyl-[acp] + H2O (R04535, EC 2.3.1.-). Catalysed by fatty acid synthase, bacteria type: CS378_00175.
16) trans-Dec-2-enoyl-[acp] <=> Decanoyl-[acp]. Decanoyl-[acp] + NAD+ <=> trans-Dec-2-enoyl-[acp] + NADH + H+ (R04961, EC 2.3.1.-). Catalysed by fatty acid synthase, bacteria type: CS378_00175.
17) Decanoyl-[acp] + Malonyl-[acyl-carrier protein] <=> 3-Oxododecanoyl-[acp]. Decanoyl-[acp] + Malonyl-[acyl-carrier protein] <=> 3-Oxododecanoyl-[acp] + CO2 + Acyl-carrier protein (R04963, EC 2.3.1.-). Catalysed by fatty acid synthase, bacteria type: CS378_00175.
18) 3-Oxododecanoyl-[acp] <=> (3R)-3-Hydroxydodecanoyl-[acyl-carrier protein]. (3R)-3-Hydroxydodecanoyl-[acyl-carrier protein] + NADP+ <=> 3-Oxododecanoyl-[acp] + NADPH + H+ (R04964, EC 1.1.1.100, 2.3.1.-). Catalysed by 3-oxoacyl-[acyl-carrier protein] reductase: CS378_10780, CS378_11515, CS378_11730, CS378_11950, CS378_12245, CS378_12855, CS378_13610, CS378_13675, CS378_14770, CS378_16600, CS378_16955, CS378_19680, CS378_24025; fatty acid synthase, bacteria type: CS378_00175.
19) (3R)-3-Hydroxydodecanoyl-[acyl-carrier protein] <=> trans-Dodec-2-enoyl-[acp]. (3R)-3-Hydroxydodecanoyl-[acyl-carrier protein] <=> trans-Dodec-2-enoyl-[acp] + H2O (R04965, EC 2.3.1.-). Catalysed by fatty acid synthase, bacteria type: CS378_00175.
20) trans-Dodec-2-enoyl-[acp] <=> Dodecanoyl-[acyl-carrier protein]. Dodecanoyl-[acyl-carrier protein] + NAD+ <=> trans-Dodec-2-enoyl-[acp] + NADH + H+ (R04724, EC 2.3.1.-). Catalysed by fatty acid synthase, bacteria type: CS378_00175.
21) Dodecanoyl-[acyl-carrier protein] + Malonyl-[acyl-carrier protein] <=> 3-Oxotetradecanoyl-[acp]. Dodecanoyl-[acyl-carrier protein] + Malonyl-[acyl-carrier protein] <=> 3-Oxotetradecanoyl-[acp] + CO2 + Acyl-carrier protein (R04726, EC 2.3.1.-). Catalysed by fatty acid synthase, bacteria type: CS378_00175.
22) 3-Oxotetradecanoyl-[acp] <=> (3R)-3-Hydroxytetradecanoyl-[acyl-carrier protein]. (3R)-3-Hydroxytetradecanoyl-[acyl-carrier protein] + NADP+ <=> 3-Oxotetradecanoyl-[acp] + NADPH + H+ (R04566, EC 1.1.1.100, 2.3.1.-). Catalysed by 3-oxoacyl-[acyl-carrier protein] reductase: CS378_10780, CS378_11515, CS378_11730, CS378_11950, CS378_12245, CS378_12855, CS378_13610, CS378_13675, CS378_14770, CS378_16600, CS378_16955, CS378_19680, CS378_24025; fatty acid synthase, bacteria type: CS378_00175.
23) (3R)-3-Hydroxytetradecanoyl-[acyl-carrier protein] <=> trans-Tetradec-2-enoyl-[acp]. (3R)-3-Hydroxytetradecanoyl-[acyl-carrier protein] <=> trans-Tetradec-2-enoyl-[acp] + H2O (R04568, EC 2.3.1.-). Catalysed by fatty acid synthase, bacteria type: CS378_00175.
24) trans-Tetradec-2-enoyl-[acp] <=> Tetradecanoyl-[acp]. Tetradecanoyl-[acp] + NAD+ <=> trans-Tetradec-2-enoyl-[acp] + NADH + H+ (R04966, EC 2.3.1.-). Catalysed by fatty acid synthase, bacteria type: CS378_00175.
25) Tetradecanoyl-[acp] + Malonyl-[acyl-carrier protein] <=> 3-Oxohexadecanoyl-[acp]. Tetradecanoyl-[acp] + Malonyl-[acyl-carrier protein] <=> 3-Oxohexadecanoyl-[acp] + CO2 + Acyl-carrier protein (R04968, EC 2.3.1.-). Catalysed by fatty acid synthase, bacteria type: CS378_00175.
26) 3-Oxohexadecanoyl-[acp] <=> (3R)-3-Hydroxypalmitoyl-[acyl-carrier protein]. (3R)-3-Hydroxypalmitoyl-[acyl-carrier protein] + NADP+ <=> 3-Oxohexadecanoyl-[acp] + NADPH + H+ (R04543, EC 1.1.1.100, 2.3.1.-). Catalysed by 3-oxoacyl-[acyl-carrier protein] reductase: CS378_10780, CS378_11515, CS378_11730, CS378_11950, CS378_12245, CS378_12855, CS378_13610, CS378_13675, CS378_14770, CS378_16600, CS378_16955, CS378_19680, CS378_24025; fatty acid synthase, bacteria type: CS378_00175.
27) (3R)-3-Hydroxypalmitoyl-[acyl-carrier protein] <=> trans-Hexadec-2-enoyl-[acp]. (3R)-3-Hydroxypalmitoyl-[acyl-carrier protein] <=> trans-Hexadec-2-enoyl-[acp] + H2O (R04544, EC 2.3.1.-). Catalysed by fatty acid synthase, bacteria type: CS378_00175.
28) trans-Hexadec-2-enoyl-[acp] <=> Hexadecanoyl-[acp]. Hexadecanoyl-[acp] + NAD+ <=> trans-Hexadec-2-enoyl-[acp] + NADH + H+ (R04969, EC 2.3.1.-). Catalysed by fatty acid synthase, bacteria type: CS378_00175.

beta-Oxidation (module M00087, complete in this genome)
1) Palmitoyl-CoA <=> trans-Hexadec-2-enoyl-CoA. Palmitoyl-CoA + FAD <=> trans-Hexadec-2-enoyl-CoA + FADH2 (R01279, EC 1.3.3.6, 1.3.8.7, 1.3.8.8). Catalysed by acyl-CoA oxidase: CS378_08695; acyl-CoA dehydrogenase: CS378_06400, CS378_08260, CS378_10785, CS378_11720, CS378_12610, CS378_12630, CS378_13355, CS378_13620, CS378_14290, CS378_14385, CS378_15490, CS378_17495, CS378_22795; long-chain-acyl-CoA dehydrogenase: CS378_01800, CS378_14810, CS378_17290.
2) trans-Hexadec-2-enoyl-CoA <=> (S)-3-Hydroxyhexadecanoyl-CoA. (S)-3-Hydroxyhexadecanoyl-CoA <=> trans-Hexadec-2-enoyl-CoA + H2O (R04738, EC 4.2.1.17). Catalysed by enoyl-CoA hydratase: CS378_06125, CS378_25015; 3-hydroxyacyl-CoA dehydrogenase / enoyl-CoA hydratase / 3-hydroxybutyryl-CoA epimerase: CS378_18335.
3) (S)-3-Hydroxyhexadecanoyl-CoA <=> 3-Oxopalmitoyl-CoA. (S)-3-Hydroxyhexadecanoyl-CoA + NAD+ <=> 3-Oxopalmitoyl-CoA + NADH + H+ (R04737, EC 1.1.1.35). Catalysed by 3-hydroxyacyl-CoA dehydrogenase: CS378_13420; 3-hydroxyacyl-CoA dehydrogenase / enoyl-CoA hydratase / 3-hydroxybutyryl-CoA epimerase: CS378_18335.
4) 3-Oxopalmitoyl-CoA <=> Tetradecanoyl-CoA + Acetyl-CoA. Tetradecanoyl-CoA + Acetyl-CoA <=> CoA + 3-Oxopalmitoyl-CoA (R03991, EC 2.3.1.16). Catalysed by acetyl-CoA acyltransferase: CS378_11420, CS378_11735, CS378_19690, CS378_19760, CS378_02075, CS378_10775, CS378_11410, CS378_14415, CS378_14790, CS378_16615, CS378_17275, CS378_24950.
5) Tetradecanoyl-CoA <=> trans-Tetradec-2-enoyl-CoA. Tetradecanoyl-CoA + FAD <=> trans-Tetradec-2-enoyl-CoA + FADH2 (R03990, EC 1.3.3.6, 1.3.8.7, 1.3.8.8). Catalysed by acyl-CoA oxidase: CS378_08695; acyl-CoA dehydrogenase: CS378_06400, CS378_08260, CS378_10785, CS378_11720, CS378_12610, CS378_12630, CS378_13355, CS378_13620, CS378_14290, CS378_14385, CS378_15490, CS378_17495, CS378_22795; long-chain-acyl-CoA dehydrogenase: CS378_01800, CS378_14810, CS378_17290.
6) trans-Tetradec-2-enoyl-CoA <=> (S)-3-Hydroxytetradecanoyl-CoA. (S)-3-Hydroxytetradecanoyl-CoA <=> trans-Tetradec-2-enoyl-CoA + H2O (R04740, EC 4.2.1.17). Catalysed by enoyl-CoA hydratase: CS378_06125, CS378_25015; 3-hydroxyacyl-CoA dehydrogenase / enoyl-CoA hydratase / 3-hydroxybutyryl-CoA epimerase: CS378_18335.
7) (S)-3-Hydroxytetradecanoyl-CoA <=> 3-Oxotetradecanoyl-CoA. (S)-3-Hydroxytetradecanoyl-CoA + NAD+ <=> 3-Oxotetradecanoyl-CoA + NADH (R04739, EC 1.1.1.35). Catalysed by 3-hydroxyacyl-CoA dehydrogenase: CS378_13420; 3-hydroxyacyl-CoA dehydrogenase / enoyl-CoA hydratase / 3-hydroxybutyryl-CoA epimerase: CS378_18335.
8) 3-Oxotetradecanoyl-CoA <=> Lauroyl-CoA + Acetyl-CoA. Lauroyl-CoA + Acetyl-CoA <=> CoA + 3-Oxotetradecanoyl-CoA (R03858, EC 2.3.1.16). Catalysed by acetyl-CoA acyltransferase: CS378_11420, CS378_11735, CS378_19690, CS378_19760, CS378_02075, CS378_10775, CS378_11410, CS378_14415, CS378_14790, CS378_16615, CS378_17275, CS378_24950.
9) Lauroyl-CoA <=> 2-trans-Dodecenoyl-CoA. Lauroyl-CoA + FAD <=> 2-trans-Dodecenoyl-CoA + FADH2 (R03857, EC 1.3.3.6, 1.3.8.7, 1.3.8.8). Catalysed by acyl-CoA oxidase: CS378_08695; acyl-CoA dehydrogenase: CS378_06400, CS378_08260, CS378_10785, CS378_11720, CS378_12610, CS378_12630, CS378_13355, CS378_13620, CS378_14290, CS378_14385, CS378_15490, CS378_17495, CS378_22795; long-chain-acyl-CoA dehydrogenase: CS378_01800, CS378_14810, CS378_17290.
10) 2-trans-Dodecenoyl-CoA <=> (S)-3-Hydroxydodecanoyl-CoA. (S)-3-Hydroxydodecanoyl-CoA <=> 2-trans-Dodecenoyl-CoA + H2O (R04170, EC 4.2.1.17). Catalysed by enoyl-CoA hydratase: CS378_06125, CS378_25015; 3-hydroxyacyl-CoA dehydrogenase / enoyl-CoA hydratase / 3-hydroxybutyryl-CoA epimerase: CS378_18335.
11) (S)-3-Hydroxydodecanoyl-CoA <=> 3-Oxododecanoyl-CoA. (S)-3-Hydroxydodecanoyl-CoA + NAD+ <=> 3-Oxododecanoyl-CoA + NADH + H+ (R04741, EC 1.1.1.35). Catalysed by 3-hydroxyacyl-CoA dehydrogenase: CS378_13420; 3-hydroxyacyl-CoA dehydrogenase / enoyl-CoA hydratase / 3-hydroxybutyryl-CoA epimerase: CS378_18335.
12) 3-Oxododecanoyl-CoA <=> Decanoyl-CoA + Acetyl-CoA. Decanoyl-CoA + Acetyl-CoA <=> CoA + 3-Oxododecanoyl-CoA (R04742, EC 2.3.1.16). Catalysed by acetyl-CoA acyltransferase: CS378_11420, CS378_11735, CS378_19690, CS378_19760, CS378_02075, CS378_10775, CS378_11410, CS378_14415, CS378_14790, CS378_16615, CS378_17275, CS378_24950.
13) Decanoyl-CoA <=> trans-Dec-2-enoyl-CoA. Decanoyl-CoA + FAD <=> trans-Dec-2-enoyl-CoA + FADH2 (R04754, EC 1.3.3.6, 1.3.8.7, 1.3.8.8). Catalysed by acyl-CoA oxidase: CS378_08695; acyl-CoA dehydrogenase: CS378_06400, CS378_08260, CS378_10785, CS378_11720, CS378_12610, CS378_12630, CS378_13355, CS378_13620, CS378_14290, CS378_14385, CS378_15490, CS378_17495, CS378_22795; long-chain-acyl-CoA dehydrogenase: CS378_01800, CS378_14810, CS378_17290.
14) trans-Dec-2-enoyl-CoA <=> (S)-Hydroxydecanoyl-CoA. (S)-Hydroxydecanoyl-CoA <=> trans-Dec-2-enoyl-CoA + H2O (R04744, EC 4.2.1.17). Catalysed by enoyl-CoA hydratase: CS378_06125, CS378_25015; 3-hydroxyacyl-CoA dehydrogenase / enoyl-CoA hydratase / 3-hydroxybutyryl-CoA epimerase: CS378_18335.
15) (S)-Hydroxydecanoyl-CoA <=> 3-Oxodecanoyl-CoA. (S)-Hydroxydecanoyl-CoA + NAD+ <=> 3-Oxodecanoyl-CoA + NADH + H+ (R04743, EC 1.1.1.35). Catalysed by 3-hydroxyacyl-CoA dehydrogenase: CS378_13420.
16) 3-Oxodecanoyl-CoA <=> Octanoyl-CoA + Acetyl-CoA. Octanoyl-CoA + Acetyl-CoA <=> CoA + 3-Oxodecanoyl-CoA (R03778, EC 2.3.1.16). Catalysed by acetyl-CoA acyltransferase: CS378_11420, CS378_11735, CS378_19690, CS378_19760, CS378_02075, CS378_10775, CS378_11410, CS378_14415, CS378_14790, CS378_16615, CS378_17275, CS378_24950.
17) Octanoyl-CoA <=> trans-Oct-2-enoyl-CoA. Octanoyl-CoA + FAD <=> trans-Oct-2-enoyl-CoA + FADH2 (R03777, EC 1.3.3.6, 1.3.8.7, 1.3.8.8). Catalysed by acyl-CoA oxidase: CS378_08695; acyl-CoA dehydrogenase: CS378_06400, CS378_08260, CS378_10785, CS378_11720, CS378_12610, CS378_12630, CS378_13355, CS378_13620, CS378_14290, CS378_14385, CS378_15490, CS378_17495, CS378_22795; long-chain-acyl-CoA dehydrogenase: CS378_01800, CS378_14810, CS378_17290.
18) trans-Oct-2-enoyl-CoA <=> (S)-3-Hydroxyoctanoyl-CoA. (S)-3-Hydroxyoctanoyl-CoA <=> trans-Oct-2-enoyl-CoA + H2O (R04746, EC 4.2.1.17). Catalysed by enoyl-CoA hydratase: CS378_06125, CS378_25015; 3-hydroxyacyl-CoA dehydrogenase / enoyl-CoA hydratase / 3-hydroxybutyryl-CoA epimerase: CS378_18335.
19) (S)-3-Hydroxyoctanoyl-CoA <=> 3-Oxooctanoyl-CoA. (S)-3-Hydroxyoctanoyl-CoA + NAD+ <=> 3-Oxooctanoyl-CoA + NADH + H+ (R04745, EC 1.1.1.35). Catalysed by 3-hydroxyacyl-CoA dehydrogenase: CS378_13420; 3-hydroxyacyl-CoA dehydrogenase / enoyl-CoA hydratase / 3-hydroxybutyryl-CoA epimerase: CS378_18335.
20) 3-Oxooctanoyl-CoA <=> Hexanoyl-CoA + Acetyl-CoA. Hexanoyl-CoA + Acetyl-CoA <=> CoA + 3-Oxooctanoyl-CoA (R04747, EC 2.3.1.16). Catalysed by acetyl-CoA acyltransferase: CS378_11420, CS378_11735, CS378_19690, CS378_19760, CS378_02075, CS378_10775, CS378_11410, CS378_14415, CS378_14790, CS378_16615, CS378_17275, CS378_24950.
21) Hexanoyl-CoA <=> trans-Hex-2-enoyl-CoA. Hexanoyl-CoA + FAD <=> trans-Hex-2-enoyl-CoA + FADH2 (R04751, EC 1.3.3.6, 1.3.8.7, 1.3.8.8). Catalysed by acyl-CoA oxidase: CS378_08695; acyl-CoA dehydrogenase: CS378_06400, CS378_08260, CS378_10785, CS378_11720, CS378_12610, CS378_12630, CS378_13355, CS378_13620, CS378_14290, CS378_14385, CS378_15490, CS378_17495, CS378_22795; long-chain-acyl-CoA dehydrogenase: CS378_01800, CS378_14810, CS378_17290.
22) trans-Hex-2-enoyl-CoA <=> (S)-Hydroxyhexanoyl-CoA. (S)-Hydroxyhexanoyl-CoA <=> trans-Hex-2-enoyl-CoA + H2O (R04749, EC 4.2.1.17). Catalysed by enoyl-CoA hydratase: CS378_06125, CS378_25015; 3-hydroxyacyl-CoA dehydrogenase / enoyl-CoA hydratase / 3-hydroxybutyryl-CoA epimerase: CS378_18335.
23) (S)-Hydroxyhexanoyl-CoA <=> 3-Oxohexanoyl-CoA. (S)-Hydroxyhexanoyl-CoA + NAD+ <=> 3-Oxohexanoyl-CoA + NADH + H+ (R04748, EC 1.1.1.35). Catalysed by 3-hydroxyacyl-CoA dehydrogenase: CS378_13420; 3-hydroxyacyl-CoA dehydrogenase / enoyl-CoA hydratase / 3-hydroxybutyryl-CoA epimerase: CS378_18335.
24) 3-Oxohexanoyl-CoA <=> Butanoyl-CoA + Acetyl-CoA. Acetyl-CoA + Butanoyl-CoA <=> CoA + 3-Oxohexanoyl-CoA (R01177, EC 2.3.1.16, 2.3.1.9). Catalysed by acetyl-CoA C-acetyltransferase: CS378_00030, CS378_11420, CS378_11735, CS378_12240, CS378_13685, CS378_13835, CS378_14565, CS378_14605, CS378_14765, CS378_15620, CS378_18330, CS378_19690, CS378_19760, CS378_19795, CS378_22290, CS378_24735; acetyl-CoA acyltransferase: CS378_11420, CS378_11735, CS378_19690, CS378_19760, CS378_02075, CS378_10775, CS378_11410, CS378_14415, CS378_14790, CS378_16615, CS378_17275, CS378_24950.
25) Butanoyl-CoA <=> Crotonoyl-CoA. Butanoyl-CoA + FAD <=> FADH2 + Crotonoyl-CoA (R01175, EC 1.3.3.6, 1.3.8.7). Catalysed by acyl-CoA oxidase: CS378_08695; acyl-CoA dehydrogenase: CS378_06400, CS378_08260, CS378_10785, CS378_11720, CS378_12610, CS378_12630, CS378_13355, CS378_13620, CS378_14290, CS378_14385, CS378_15490, CS378_17495, CS378_22795.
26) Crotonoyl-CoA <=> (S)-3-Hydroxybutanoyl-CoA. (S)-3-Hydroxybutanoyl-CoA <=> Crotonoyl-CoA + H2O (R03026, EC 4.2.1.17). Catalysed by enoyl-CoA hydratase: CS378_06125, CS378_25015; 3-hydroxyacyl-CoA dehydrogenase / enoyl-CoA hydratase / 3-hydroxybutyryl-CoA epimerase: CS378_18335.
27) (S)-3-Hydroxybutanoyl-CoA <=> Acetoacetyl-CoA. (S)-3-Hydroxybutanoyl-CoA + NAD+ <=> Acetoacetyl-CoA + NADH + H+ (R01975, EC 1.1.1.35). Catalysed by 3-hydroxyacyl-CoA dehydrogenase: CS378_13420; 3-hydroxyacyl-CoA dehydrogenase / enoyl-CoA hydratase / 3-hydroxybutyryl-CoA epimerase: CS378_18335.
28) Acetoacetyl-CoA <=> Acetyl-CoA. 2 Acetyl-CoA <=> CoA + Acetoacetyl-CoA (R00238, EC 2.3.1.16, 2.3.1.9). Catalysed by acetyl-CoA C-acetyltransferase: CS378_00030, CS378_11420, CS378_11735, CS378_12240, CS378_13685, CS378_13835, CS378_14565, CS378_14605, CS378_14765, CS378_15620, CS378_18330, CS378_19690, CS378_19760, CS378_19795, CS378_22290, CS378_24735; acetyl-CoA acyltransferase: CS378_11420, CS378_11735, CS378_19690, CS378_19760, CS378_02075, CS378_10775, CS378_11410, CS378_14415, CS378_14790, CS378_16615, CS378_17275, CS378_24950.

Citrate cycle (TCA cycle, Krebs cycle) (module M00009, complete in this genome)
1) Acetyl-CoA + Oxaloacetate <=> Citrate. Citrate + CoA <=> Acetyl-CoA + H2O + Oxaloacetate (R00351, EC 2.3.3.1). Catalysed by citrate synthase: CS378_11740, CS378_21370, CS378_21400.
2) Citrate <=> Isocitrate. Citrate <=> cis-Aconitate + H2O (R01325, EC 4.2.1.3). Catalysed by aconitate hydratase A / 2-methylisocitrate dehydratase: acnA (CS378_03135). Then: Isocitrate <=> cis-Aconitate + H2O (R01900, EC 4.2.1.3). Catalysed by aconitate hydratase A / 2-methylisocitrate dehydratase: acnA. Alternatively: Citrate <=> Isocitrate (R01324, EC 4.2.1.3). Catalysed by aconitate hydratase A / 2-methylisocitrate dehydratase: acnA.
3) Isocitrate <=> 2-Oxoglutarate. Isocitrate + NADP+ <=> Oxalosuccinate + NADPH + H+ (R01899, EC 1.1.1.42). Catalysed by isocitrate dehydrogenase: CS378_07235. Then: Oxalosuccinate <=> 2-Oxoglutarate + CO2 (R00268, EC 1.1.1.42). Catalysed by isocitrate dehydrogenase: CS378_07235. Alternatively: Isocitrate + NADP+ <=> 2-Oxoglutarate + CO2 + NADPH + H+ (R00267, EC 1.1.1.42). Catalysed by isocitrate dehydrogenase: CS378_07235.
4) 2-Oxoglutarate + Enzyme N6-(lipoyl)lysine => [Dihydrolipoyllysine-residue succinyltransferase] S-succinyldihydrolipoyllysine. 2-Oxoglutarate + Thiamin diphosphate <=> 3-Carboxy-1-hydroxypropyl-ThPP + CO2 (R00621, EC 1.2.4.2). Catalysed by multifunctional 2-oxoglutarate metabolism enzyme: kgd (CS378_23630). Then: 3-Carboxy-1-hydroxypropyl-ThPP + Enzyme N6-(lipoyl)lysine <=> [Dihydrolipoyllysine-residue succinyltransferase] S-succinyldihydrolipoyllysine + Thiamin diphosphate (R03316, EC 1.2.4.2). Catalysed by multifunctional 2-oxoglutarate metabolism enzyme: kgd. Alternatively: 2-Oxoglutarate + Enzyme N6-(lipoyl)lysine <=> [Dihydrolipoyllysine-residue succinyltransferase] S-succinyldihydrolipoyllysine + CO2 (R01700, EC 1.2.4.2). Catalysed by multifunctional 2-oxoglutarate metabolism enzyme: kgd.
5) [Dihydrolipoyllysine-residue succinyltransferase] S-succinyldihydrolipoyllysine => Succinyl-CoA + Enzyme N6-(dihydrolipoyl)lysine. Succinyl-CoA + Enzyme N6-(dihydrolipoyl)lysine <=> CoA + [Dihydrolipoyllysine-residue succinyltransferase] S-succinyldihydrolipoyllysine (R02570, EC 2.3.1.61). Catalysed by multifunctional 2-oxoglutarate metabolism enzyme: kgd.
6) Enzyme N6-(dihydrolipoyl)lysine <=> Enzyme N6-(lipoyl)lysine. Enzyme N6-(dihydrolipoyl)lysine + NAD+ <=> Enzyme N6-(lipoyl)lysine + NADH + H+ (R07618, EC 1.8.1.4). Catalysed by dihydrolipoyl dehydrogenase: lpdA (CS378_09335), lpdA (CS378_11970).
* Alternative to steps 4-5: 2-Oxoglutarate <=> Succinyl-CoA. 2 Reduced ferredoxin + Succinyl-CoA + CO2 + 2 H+ <=> 2 Oxidized ferredoxin + 2-Oxoglutarate + CoA (R01197, EC 1.2.7.11, 1.2.7.3). Catalysed by 2-oxoglutarate/2-oxoacid ferredoxin oxidoreductase subunit alpha: CS378_14285; 2-oxoglutarate/2-oxoacid ferredoxin oxidoreductase subunit beta: CS378_14280.
7) Succinyl-CoA <=> Succinate. ATP + Succinate + CoA <=> ADP + Orthophosphate + Succinyl-CoA (R00405, EC 6.2.1.5). Catalysed by succinyl-CoA synthetase alpha subunit: CS378_21910; succinyl-CoA synthetase beta subunit: CS378_21905. Alternatively: Succinyl-CoA + Acetate <=> Acetyl-CoA + Succinate (R10343, EC 2.8.3.18). Catalysed by succinyl-CoA:acetate CoA-transferase: CS378_00925.
8) Succinate <=> Fumarate. Quinone + Succinate <=> Hydroquinone + Fumarate (R02164, EC 1.3.5.1). Catalysed by succinate dehydrogenase flavoprotein subunit: CS378_04710, CS378_07195; succinate dehydrogenase iron-sulfur subunit: CS378_04705, CS378_07200; succinate dehydrogenase cytochrome b subunit: sdhC (CS378_07185); succinate dehydrogenase membrane anchor subunit: CS378_07190.
9) Fumarate <=> (S)-Malate. (S)-Malate <=> Fumarate + H2O (R01082, EC 4.2.1.2). Catalysed by fumarate hydratase, class I: CS378_23225; fumarate hydratase, class II: aspA (CS378_22820).
10) (S)-Malate <=> Oxaloacetate. (S)-Malate + Quinone <=> Oxaloacetate + Hydroquinone (R00361, EC 1.1.5.4). Catalysed by malate dehydrogenase (quinone): CS378_01345.

Tetrahydrofolate biosynthesis, GTP => THF (module M00126, complete in this genome)
1) GTP <=> Formamidopyrimidine nucleoside triphosphate. GTP + H2O <=> Formamidopyrimidine nucleoside triphosphate (R00428, EC 3.5.4.16). Catalysed by GTP cyclohydrolase IA: folE (CS378_19040).
2) Formamidopyrimidine nucleoside triphosphate <=> 2,5-Diaminopyrimidine nucleoside triphosphate. Formamidopyrimidine nucleoside triphosphate + H2O <=> 2,5-Diaminopyrimidine nucleoside triphosphate + Formate (R05046, EC 3.5.4.16). Catalysed by GTP cyclohydrolase IA: folE.
3) 2,5-Diaminopyrimidine nucleoside triphosphate <=> 2,5-Diamino-6-(5'-triphosphoryl-3',4'-trihydroxy-2'-oxopentyl)-amino-4-oxopyrimidine (R05048, EC 3.5.4.16). Catalysed by GTP cyclohydrolase IA: folE.
4) 2,5-Diamino-6-(5'-triphosphoryl-3',4'-trihydroxy-2'-oxopentyl)-amino-4-oxopyrimidine <=> 7,8-Dihydroneopterin 3'-triphosphate. 7,8-Dihydroneopterin 3'-triphosphate + H2O <=> 2,5-Diamino-6-(5'-triphosphoryl-3',4'-trihydroxy-2'-oxopentyl)-amino-4-oxopyrimidine (R04639, EC 3.5.4.16). Catalysed by GTP cyclohydrolase IA: folE.
5) 7,8-Dihydroneopterin 3'-triphosphate <=> Dihydroneopterin phosphate. Reaction R04638. No gene is listed for this step.
6) Dihydroneopterin phosphate <=> 7,8-Dihydroneopterin. Reaction R04621. No gene is listed for this step.
* Alternative to steps 5-6: 7,8-Dihydroneopterin 3'-triphosphate <=> 7,8-Dihydroneopterin. 7,8-Dihydroneopterin 3'-triphosphate + 3 H2O <=> 7,8-Dihydroneopterin + 3 Orthophosphate (R04620, EC 3.1.3.1). Catalysed by alkaline phosphatase D: CS378_02575.
7) 7,8-Dihydroneopterin <=> 6-(Hydroxymethyl)-7,8-dihydropterin. 7,8-Dihydroneopterin <=> Glycolaldehyde + 6-(Hydroxymethyl)-7,8-dihydropterin (R03504, EC 4.1.2.25). Catalysed by 7,8-dihydroneopterin aldolase/epimerase/oxygenase: folB (CS378_19050).
8) 6-(Hydroxymethyl)-7,8-dihydropterin <=> 6-Hydroxymethyl-7,8-dihydropterin diphosphate. ATP + 6-(Hydroxymethyl)-7,8-dihydropterin <=> AMP + 6-Hydroxymethyl-7,8-dihydropterin diphosphate (R03503, EC 2.7.6.3). Catalysed by 2-amino-4-hydroxy-6-hydroxymethyldihydropteridine diphosphokinase: folK (CS378_19055).
9) From the product of step 7: 6-(Hydroxymethyl)-7,8-dihydropterin <=> Dihydropteroate. 6-(Hydroxymethyl)-7,8-dihydropterin + 4-Aminobenzoate <=> Dihydropteroate + H2O (R03066, EC 2.5.1.15). Catalysed by dihydropteroate synthase: folP (CS378_19045), folP (CS378_23425).
10) From the product of step 8: 6-Hydroxymethyl-7,8-dihydropterin diphosphate <=> Dihydropteroate. 6-Hydroxymethyl-7,8-dihydropterin diphosphate + 4-Aminobenzoate <=> Diphosphate + Dihydropteroate (R03067, EC 2.5.1.15). Catalysed by dihydropteroate synthase: folP.
11) Dihydropteroate <=> Dihydrofolate. ATP + Dihydropteroate + L-Glutamate <=> ADP + Orthophosphate + Dihydrofolate (R02237, EC 6.3.2.12, 6.3.2.17). Catalysed by dihydrofolate synthase / folylpolyglutamate synthase: CS378_00855.
12) Dihydrofolate <=> Tetrahydrofolate. Tetrahydrofolate + NAD+ <=> Dihydrofolate + NADH + H+ (R00936, EC 1.5.1.3). Catalysed by dihydrofolate reductase: CS378_21840. Alternatively: Tetrahydrofolate + NADP+ <=> Dihydrofolate + NADPH + H+ (R00939, EC 1.5.1.3). Catalysed by dihydrofolate reductase: CS378_21840.

De novo purine biosynthesis, PRPP + glutamine => IMP (module M00048, complete in this genome)
1) 5-Phospho-alpha-D-ribose 1-diphosphate + L-Glutamine <=> 5-Phosphoribosylamine. 5-Phosphoribosylamine + Diphosphate + L-Glutamate <=> L-Glutamine + 5-Phospho-alpha-D-ribose 1-diphosphate + H2O (R01072, EC 2.4.2.14). Catalysed by amidophosphoribosyltransferase: CS378_20690.
2) 5-Phosphoribosylamine <=> 5'-Phosphoribosylglycinamide. ATP + 5-Phosphoribosylamine + Glycine <=> ADP + Orthophosphate + 5'-Phosphoribosylglycinamide (R04144, EC 6.3.4.13). Catalysed by phosphoribosylamine---glycine ligase: CS378_20185.
3) 5'-Phosphoribosylglycinamide <=> 5'-Phosphoribosyl-N-formylglycinamide. 10-Formyltetrahydrofolate + 5'-Phosphoribosylglycinamide <=> Tetrahydrofolate + 5'-Phosphoribosyl-N-formylglycinamide (R04325, EC 2.1.2.2). Catalysed by phosphoribosylglycinamide formyltransferase 1: CS378_21930. Alternatively: Formate + ATP + 5'-Phosphoribosylglycinamide <=> ADP + Orthophosphate + 5'-Phosphoribosyl-N-formylglycinamide (R06974, EC 6.3.1.21). Catalysed by phosphoribosylglycinamide formyltransferase 2: CS378_09770.
4) 5'-Phosphoribosyl-N-formylglycinamide <=> 2-(Formamido)-N1-(5'-phosphoribosyl)acetamidine. ATP + 5'-Phosphoribosyl-N-formylglycinamide + L-Glutamine + H2O <=> ADP + Orthophosphate + 2-(Formamido)-N1-(5'-phosphoribosyl)acetamidine + L-Glutamate (R04463, EC 6.3.5.3). Catalysed by phosphoribosylformylglycinamidine synthase subunit PurS: CS378_20610; phosphoribosylformylglycinamidine synthase subunit PurQ / glutaminase: CS378_20615; phosphoribosylformylglycinamidine synthase subunit PurL: CS378_20670.
5) 2-(Formamido)-N1-(5'-phosphoribosyl)acetamidine <=> Aminoimidazole ribotide. ATP + 2-(Formamido)-N1-(5'-phosphoribosyl)acetamidine <=> ADP + Orthophosphate + Aminoimidazole ribotide (R04208, EC 6.3.3.1). Catalysed by phosphoribosylformylglycinamidine cyclo-ligase: CS378_20695.
6) Aminoimidazole ribotide <=> 5-Carboxyamino-1-(5-phospho-D-ribosyl)imidazole. ATP + Aminoimidazole ribotide + HCO3- <=> ADP + Orthophosphate + 5-Carboxyamino-1-(5-phospho-D-ribosyl)imidazole (R07404, EC 6.3.4.18). Catalysed by 5-(carboxyamino)imidazole ribonucleotide synthase: CS378_06840.
7) 5-Carboxyamino-1-(5-phospho-D-ribosyl)imidazole <=> 1-(5-Phospho-D-ribosyl)-5-amino-4-imidazolecarboxylate (R07405, EC 5.4.99.18). Catalysed by 5-(carboxyamino)imidazole ribonucleotide mutase: purE (CS378_06835).
8) 1-(5-Phospho-D-ribosyl)-5-amino-4-imidazolecarboxylate <=> 1-(5'-Phosphoribosyl)-5-amino-4-(N-succinocarboxamide)-imidazole. ATP + 1-(5-Phospho-D-ribosyl)-5-amino-4-imidazolecarboxylate + L-Aspartate <=> ADP + Orthophosphate + 1-(5'-Phosphoribosyl)-5-amino-4-(N-succinocarboxamide)-imidazole (R04591, EC 6.3.2.6). Catalysed by phosphoribosylaminoimidazole-succinocarboxamide synthase: CS378_20375.
9) 1-(5'-Phosphoribosyl)-5-amino-4-(N-succinocarboxamide)-imidazole <=> 1-(5'-Phosphoribosyl)-5-amino-4-imidazolecarboxamide. 1-(5'-Phosphoribosyl)-5-amino-4-(N-succinocarboxamide)-imidazole <=> Fumarate + 1-(5'-Phosphoribosyl)-5-amino-4-imidazolecarboxamide (R04559, EC 4.3.2.2). Catalysed by adenylosuccinate lyase: CS378_20200.
10) 1-(5'-Phosphoribosyl)-5-amino-4-imidazolecarboxamide <=> 1-(5'-Phosphoribosyl)-5-formamido-4-imidazolecarboxamide. 10-Formyltetrahydrofolate + 1-(5'-Phosphoribosyl)-5-amino-4-imidazolecarboxamide <=> Tetrahydrofolate + 1-(5'-Phosphoribosyl)-5-formamido-4-imidazolecarboxamide (R04560, EC 2.1.2.3). Catalysed by phosphoribosylaminoimidazolecarboxamide formyltransferase / IMP cyclohydrolase: purH (CS378_21935).
11) 1-(5'-Phosphoribosyl)-5-formamido-4-imidazolecarboxamide <=> IMP. IMP + H2O <=> 1-(5'-Phosphoribosyl)-5-formamido-4-imidazolecarboxamide (R01127, EC 3.5.4.10). Catalysed by phosphoribosylaminoimidazolecarboxamide formyltransferase / IMP cyclohydrolase: purH.

Pentose phosphate pathway (Pentose phosphate cycle) (module M00004, complete in this genome)
1) beta-D-Glucose 6-phosphate <=> D-Glucono-1,5-lactone 6-phosphate. beta-D-Glucose 6-phosphate + NADP+ <=> D-Glucono-1,5-lactone 6-phosphate + NADPH + H+ (R02736, EC 1.1.1.363, 1.1.1.49). Catalysed by glucose-6-phosphate 1-dehydrogenase: CS378_03015, zwf (CS378_14965). Alternatively: beta-D-Glucose 6-phosphate + NAD+ <=> D-Glucono-1,5-lactone 6-phosphate + NADH + H+ (R10907, EC 1.1.1.363). Catalysed by glucose-6-phosphate 1-dehydrogenase: CS378_03015, zwf.
2) D-Glucono-1,5-lactone 6-phosphate <=> 6-Phospho-D-gluconate. D-Glucono-1,5-lactone 6-phosphate + H2O <=> 6-Phospho-D-gluconate (R02035, EC 3.1.1.31). Catalysed by 6-phosphogluconolactonase: pgl (CS378_03005).
